Fatty acid synthesis in Staphylococcus aureus M0045
Subsystem of AGORA2 Staphylococcus aureus M0045, a genome-scale metabolic model of Staphylococcus aureus M0045, version 2.01. It holds 124 reactions and 11 genes.

1. 2-methylpropionyl-ACPmalonyl-[acyl-carrier-protein] C-acyltransferase (decarboxylating) (3OAS2M3), EC 2.3.1.41
   2-methylpropionyl-ACP,isobutyryl-ACP + H+ + Malonyl-[acyl-carrier protein] -> 4-methyl-3-oxo-pentanoyl-ACP + acyl carrier protein + CO2  (cytosol)
   Genes: SWI_RS14110 and SWI_RS14105

2. 4-methyl-3-oxo-pentanoyl-ACPNADP+ oxidoreductase (3OAR4M5), EC 1.1.1.100
   4-methyl-3-oxo-pentanoyl-ACP + H+ + NADPH <-> 4-methyl-3-hydroxy-pentanoyl-ACP + NADP+  (cytosol)
   Genes: SWI_RS15540

3. 3-methylbutanoyl-ACPmalonyl-[acyl-carrier-protein] C-acyltransferase (decarboxylating) (3OAS3M4), EC 2.3.1.41
   3-methylbutanoyl-ACP,isovaleryl-ACP + H+ + Malonyl-[acyl-carrier protein] -> 5-methyl-3-oxo-hexanoyl-ACP + acyl carrier protein + CO2  (cytosol)
   Genes: SWI_RS14105 and SWI_RS14110

4. 5-methyl-3-oxo-hexanoyl-ACPNADP+ oxidoreductase (3OAR5M6), EC 1.1.1.100
   5-methyl-3-oxo-hexanoyl-ACP + H+ + NADPH <-> 5-methyl-3-hydroxy-hexanoyl-ACP + NADP+  (cytosol)
   Genes: SWI_RS15540

5. 5-methyl-3-hydroxy-hexanoyl-ACP hydro-lyase (3HAD5M6), EC 4.2.1.59
   5-methyl-3-hydroxy-hexanoyl-ACP -> 5-methyl-trans-hex-2-enoyl-ACP + H2O  (cytosol)

6. 5-methyl-trans-hex-2-enoyl-ACPNAD+ oxidoreductase (A-specific) (EAR5M6x), EC 1.3.1.9
   5-methyl-trans-hex-2-enoyl-ACP + H+ + NADH -> 5-methyl-hexanoyl-ACP + NAD+  (cytosol)
   Genes: SWI_RS14240

7. 5-methyl-hexanoyl-ACPmalonyl-[acyl-carrier-protein] C-acyltransferase (decarboxylating) (3OAS5M6), EC 2.3.1.41
   5-methyl-hexanoyl-ACP + H+ + Malonyl-[acyl-carrier protein] -> 7-methyl-3-oxo-octanoyl-ACP + acyl carrier protein + CO2  (cytosol)
   Genes: SWI_RS14110 and SWI_RS14105

8. 7-methyl-3-oxo-octanoyl-ACPNADP+ oxidoreductase (3OAR7M8), EC 1.1.1.100
   7-methyl-3-oxo-octanoyl-ACP + H+ + NADPH <-> 7-methyl-3-hydroxy-octanoyl-ACP + NADP+  (cytosol)
   Genes: SWI_RS15540

9. 7-methyl-3-hydroxy-octanoyl-ACP hydro-lyase (3HAD7M8), EC 4.2.1.59
   7-methyl-3-hydroxy-octanoyl-ACP -> 7-methyl-trans-oct-2-enoyl-ACP + H2O  (cytosol)

10. 7-methyl-trans-oct-2-enoyl-ACPNAD+ oxidoreductase (A-specific) (EAR7M8x), EC 1.3.1.9
   7-methyl-trans-oct-2-enoyl-ACP + H+ + NADH -> 7-methyl-octanoyl-ACP + NAD+  (cytosol)
   Genes: SWI_RS14240

11. 7-methyl-octanoyl-ACPmalonyl-[acyl-carrier-protein] C-acyltransferase (decarboxylating) (3OAS7M8), EC 2.3.1.41
   7-methyl-octanoyl-ACP + H+ + Malonyl-[acyl-carrier protein] -> 9-methyl-3-oxo-decanoyl-ACP + acyl carrier protein + CO2  (cytosol)
   Genes: SWI_RS14110 and SWI_RS14105

12. 9-methyl-3-oxo-decanoyl-ACPNADP+ oxidoreductase (3OAR9M10), EC 1.1.1.100
   9-methyl-3-oxo-decanoyl-ACP + H+ + NADPH <-> 9-methyl-3-hydroxy-decanoyl-ACP + NADP+  (cytosol)
   Genes: SWI_RS15540

13. 9-methyl-3-hydroxy-decanoyl-ACP hydro-lyase (3HAD9M10), EC 4.2.1.59
   9-methyl-3-hydroxy-decanoyl-ACP -> 9-methyl-trans-dec-2-enoyl-ACP + H2O  (cytosol)

14. 9-methyl-trans-dec-2-enoyl-ACPNAD+ oxidoreductase (A-specific) (EAR9M10x), EC 1.3.1.9
   9-methyl-trans-dec-2-enoyl-ACP + H+ + NADH -> 9-methyl-decanoyl-ACP + NAD+  (cytosol)
   Genes: SWI_RS14240

15. 9-methyl-decanoyl-ACPmalonyl-[acyl-carrier-protein] C-acyltransferase (decarboxylating) (3OAS9M10), EC 2.3.1.41
   9-methyl-decanoyl-ACP + H+ + Malonyl-[acyl-carrier protein] -> 11-methyl-3-oxo-dodecanoyl-ACP + acyl carrier protein + CO2  (cytosol)
   Genes: SWI_RS14105 and SWI_RS14110

16. 11-methyl-3-oxo-dodecanoyl-ACPNADP+ oxidoreductase (3OAR11M12), EC 1.1.1.100
   11-methyl-3-oxo-dodecanoyl-ACP + H+ + NADPH <-> 11-methyl-3-hydroxy-dodecanoyl-ACP + NADP+  (cytosol)
   Genes: SWI_RS15540

17. 11-methyl-3-hydroxy-dodecanoyl-ACP hydro-lyase (3HAD11M12), EC 4.2.1.59
   11-methyl-3-hydroxy-dodecanoyl-ACP -> 11-methyl-trans-dodec-2-enoyl-ACP + H2O  (cytosol)

18. 11-methyl-trans-dodec-2-enoyl-ACPNAD+ oxidoreductase (A-specific) (EAR11M12x), EC 1.3.1.9
   11-methyl-trans-dodec-2-enoyl-ACP + H+ + NADH -> 11-methyl-dodecanoyl-ACP + NAD+  (cytosol)
   Genes: SWI_RS14240

19. 11-methyl-dodecanoyl-ACPmalonyl-[acyl-carrier-protein] C-acyltransferase (decarboxylating) (3OAS11M12), EC 2.3.1.41
   11-methyl-dodecanoyl-ACP + H+ + Malonyl-[acyl-carrier protein] -> 13-methyl-3-oxo-tetra-decanoyl-ACP + acyl carrier protein + CO2  (cytosol)
   Genes: SWI_RS14105 and SWI_RS14110

20. 13-methyl-3-oxo-tetra-decanoyl-ACPNADP+ oxidoreductase (3OAR13M14), EC 1.1.1.100
   13-methyl-3-oxo-tetra-decanoyl-ACP + H+ + NADPH <-> 13-methyl-3-hydroxy-tetra-decanoyl-ACP + NADP+  (cytosol)
   Genes: SWI_RS15540

21. 13-methyl-3-hydroxy-tetra-decanoyl-ACP hydro-lyase (3HAD13M14), EC 4.2.1.59
   13-methyl-3-hydroxy-tetra-decanoyl-ACP -> 13-methyl-trans-tetra-dec-2-enoyl-ACP + H2O  (cytosol)

22. 13-methyl-trans-tetra-dec-2-enoyl-ACPNAD+ oxidoreductase (A-specific) (EAR13M14x), EC 1.3.1.9
   13-methyl-trans-tetra-dec-2-enoyl-ACP + H+ + NADH -> 13-methyl-tetra-decanoyl-ACP + NAD+  (cytosol)
   Genes: SWI_RS14240

23. 13-methyl-tetra-decanoyl-ACPmalonyl-[acyl-carrier-protein] C-acyltransferase (decarboxylating) (3OAS13M14), EC 2.3.1.41
   13-methyl-tetra-decanoyl-ACP + H+ + Malonyl-[acyl-carrier protein] -> 15-methyl-3-oxo-hexa-decanoyl-ACP + acyl carrier protein + CO2  (cytosol)
   Genes: SWI_RS14105 and SWI_RS14110

24. 15-methyl-3-oxo-hexa-decanoyl-ACPNADP+ oxidoreductase (3OAR15M16), EC 1.1.1.100
   15-methyl-3-oxo-hexa-decanoyl-ACP + H+ + NADPH <-> 15-methyl-3-hydroxy-hexa-decanoyl-ACP + NADP+  (cytosol)
   Genes: SWI_RS15540

25. 15-methyl-3-hydroxy-hexa-decanoyl-ACP hydro-lyase (3HAD15M16), EC 4.2.1.59
   15-methyl-3-hydroxy-hexa-decanoyl-ACP -> 15-methyl-trans-hexa-dec-2-enoyl-ACP + H2O  (cytosol)

26. 15-methyl-trans-hexa-dec-2-enoyl-ACPNAD+ oxidoreductase (A-specific) (EAR15M16x), EC 1.3.1.9
   15-methyl-trans-hexa-dec-2-enoyl-ACP + H+ + NADH -> 15-methyl-hexa-decanoyl-ACP + NAD+  (cytosol)
   Genes: SWI_RS14240

27. 4-methyl-3-oxo-hexanoyl-ACPmalonyl-[acyl-carrier-protein] C-acyltransferase (decarboxylating) (3OAS4M3O6), EC 2.3.1.41
   2-methylbutanoyl-ACP,2-methylbutyryl-ACP + H+ + Malonyl-[acyl-carrier protein] -> 4-methyl-3-oxo-hexanoyl-ACP + acyl carrier protein + CO2  (cytosol)
   Genes: SWI_RS14110 and SWI_RS14105

28. 4-methyl-3-oxo-hexanoyl-ACPNADP+ oxidoreductase (3OAR4M6), EC 1.1.1.100
   4-methyl-3-oxo-hexanoyl-ACP + H+ + NADPH <-> 4-methyl-3-hydroxy-hexanoyl-ACP + NADP+  (cytosol)
   Genes: SWI_RS15540

29. 4-methyl-3-hydroxy-hexanoyl-ACP hydro-lyase (3HAD4M6), EC 4.2.1.59
   4-methyl-3-hydroxy-hexanoyl-ACP -> 4-methyl-trans-hex-2-enoyl-ACP + H2O  (cytosol)

30. 4-methyl-trans-hex-2-enoyl-ACPNAD+ oxidoreductase (A-specific) (EAR4M6x), EC 1.3.1.9
   4-methyl-trans-hex-2-enoyl-ACP + H+ + NADH -> 4-methyl-hexanoyl-ACP + NAD+  (cytosol)
   Genes: SWI_RS14240

31. 4-methyl-hexanoyl-ACPmalonyl-[acyl-carrier-protein] C-acyltransferase (decarboxylating) (3OAS4M6), EC 2.3.1.41
   4-methyl-hexanoyl-ACP + H+ + Malonyl-[acyl-carrier protein] -> 6-methyl-3-oxo-octanoyl-ACP + acyl carrier protein + CO2  (cytosol)
   Genes: SWI_RS14105 and SWI_RS14110

32. 6-methyl-3-oxo-octanoyl-ACPNADP+ oxidoreductase (3OAR6M8), EC 1.1.1.100
   6-methyl-3-oxo-octanoyl-ACP + H+ + NADPH <-> 6-methyl-3-hydroxy-octanoyl-ACP + NADP+  (cytosol)
   Genes: SWI_RS15540

33. 6-methyl-3-hydroxy-octanoyl-ACP hydro-lyase (3HAD6M8), EC 4.2.1.59
   6-methyl-3-hydroxy-octanoyl-ACP -> 6-methyl-trans-oct-2-enoyl-ACP + H2O  (cytosol)

34. 6-methyl-trans-oct-2-enoyl-ACPNAD+ oxidoreductase (A-specific) (EAR6M8x), EC 1.3.1.9
   6-methyl-trans-oct-2-enoyl-ACP + H+ + NADH -> 6-methyl-octanoyl-ACP + NAD+  (cytosol)
   Genes: SWI_RS14240

35. 6-methyl-octanoyl-ACPmalonyl-[acyl-carrier-protein] C-acyltransferase (decarboxylating) (3OAS6M8), EC 2.3.1.41
   6-methyl-octanoyl-ACP + H+ + Malonyl-[acyl-carrier protein] -> 8-methyl-3-oxo-decanoyl-ACP + acyl carrier protein + CO2  (cytosol)
   Genes: SWI_RS14105 and SWI_RS14110

36. 8-methyl-3-oxo-decanoyl-ACPNADP+ oxidoreductase (3OAR8M10), EC 1.1.1.100
   8-methyl-3-oxo-decanoyl-ACP + H+ + NADPH <-> 8-methyl-3-hydroxy-decanoyl-ACP + NADP+  (cytosol)
   Genes: SWI_RS15540

37. 8-methyl-3-hydroxy-decanoyl-ACP hydro-lyase (3HAD8M10), EC 4.2.1.59
   8-methyl-3-hydroxy-decanoyl-ACP -> 8-methyl-trans-dec-2-enoyl-ACP + H2O  (cytosol)

38. 8-methyl-trans-dec-2-enoyl-ACPNAD+ oxidoreductase (A-specific) (EAR8M10x), EC 1.3.1.9
   8-methyl-trans-dec-2-enoyl-ACP + H+ + NADH -> 8-methyl-decanoyl-ACP + NAD+  (cytosol)
   Genes: SWI_RS14240

39. 8-methyl-decanoyl-ACPmalonyl-[acyl-carrier-protein] C-acyltransferase (decarboxylating) (3OAS8M10), EC 2.3.1.41
   8-methyl-decanoyl-ACP + H+ + Malonyl-[acyl-carrier protein] -> 10-methyl-3-oxo-dodecanoyl-ACP + acyl carrier protein + CO2  (cytosol)
   Genes: SWI_RS14105 and SWI_RS14110

40. 10-methyl-3-oxo-dodecanoyl-ACPNADP+ oxidoreductase (3OAR10M12), EC 1.1.1.100
   10-methyl-3-oxo-dodecanoyl-ACP + H+ + NADPH <-> 10-methyl-3-hydroxy-dodecanoyl-ACP + NADP+  (cytosol)
   Genes: SWI_RS15540

41. 10-methyl-3-hydroxy-dodecanoyl-ACP hydro-lyase (3HAD10M12), EC 4.2.1.59
   10-methyl-3-hydroxy-dodecanoyl-ACP -> 10-methyl-trans-dodec-2-enoyl-ACP + H2O  (cytosol)

42. 10-methyl-trans-dodec-2-enoyl-ACPNAD+ oxidoreductase (A-specific) (EAR10M12x), EC 1.3.1.9
   10-methyl-trans-dodec-2-enoyl-ACP + H+ + NADH -> 10-methyl-dodecanoyl-ACP + NAD+  (cytosol)
   Genes: SWI_RS14240

43. 10-methyl-dodecanoyl-ACPmalonyl-[acyl-carrier-protein] C-acyltransferase (decarboxylating) (3OAS10M12), EC 2.3.1.41
   10-methyl-dodecanoyl-ACP + H+ + Malonyl-[acyl-carrier protein] -> 12-methyl-3-oxo-tetra-decanoyl-ACP + acyl carrier protein + CO2  (cytosol)
   Genes: SWI_RS14110 and SWI_RS14105

44. 12-methyl-3-oxo-tetra-decanoyl-ACPNADP+ oxidoreductase (3OAR12M14), EC 1.1.1.100
   12-methyl-3-oxo-tetra-decanoyl-ACP + H+ + NADPH <-> 12-methyl-3-hydroxy-tetra-decanoyl-ACP + NADP+  (cytosol)
   Genes: SWI_RS15540

45. 12-methyl-3-hydroxy-tetra-decanoyl-ACP hydro-lyase (3HAD12M14), EC 4.2.1.59
   12-methyl-3-hydroxy-tetra-decanoyl-ACP -> 12-methyl-trans-tetra-dec-2-enoyl-ACP + H2O  (cytosol)

46. 12-methyl-trans-tetra-dec-2-enoyl-ACPNAD+ oxidoreductase (A-specific) (EAR12M14x), EC 1.3.1.9
   12-methyl-trans-tetra-dec-2-enoyl-ACP + H+ + NADH -> 12-methyl-tetra-decanoyl-ACP + NAD+  (cytosol)
   Genes: SWI_RS14240

47. 12-methyl-tetra-decanoyl-ACPmalonyl-[acyl-carrier-protein] C-acyltransferase (decarboxylating) (3OAS12M14), EC 2.3.1.41
   12-methyl-tetra-decanoyl-ACP + H+ + Malonyl-[acyl-carrier protein] -> 14-methyl-3-oxo-hexa-decanoyl-ACP + acyl carrier protein + CO2  (cytosol)
   Genes: SWI_RS14105 and SWI_RS14110

48. 14-methyl-3-oxo-hexa-decanoyl-ACPNADP+ oxidoreductase (3OAR14M16), EC 1.1.1.100
   14-methyl-3-oxo-hexa-decanoyl-ACP + H+ + NADPH <-> 14-methyl-3-hydroxy-hexa-decanoyl-ACP + NADP+  (cytosol)
   Genes: SWI_RS15540

49. 14-methyl-3-hydroxy-hexa-decanoyl-ACP hydro-lyase (3HAD14M16), EC 4.2.1.59
   14-methyl-3-hydroxy-hexa-decanoyl-ACP -> 14-methyl-trans-hexa-dec-2-enoyl-ACP + H2O  (cytosol)

50. 14-methyl-trans-hexa-dec-2-enoyl-ACPNAD+ oxidoreductase (A-specific) (EAR14M16x), EC 1.3.1.9
   14-methyl-trans-hexa-dec-2-enoyl-ACP + H+ + NADH -> 14-methyl-hexa-decanoyl-ACP + NAD+  (cytosol)
   Genes: SWI_RS14240

51. acyl-CoA dehydrogenase (octanoyl-CoA), reversed (ACOAD3rev), EC 1.3.8.7, 1.3.8.8
   H+ + NADH + trans-Oct-2-enoyl-CoA -> NAD+ + Octanoyl-CoA (n-C8:0CoA)  (cytosol)
   Genes: SWI_RS10255 or SWI_RS07375

52. acyl-CoA dehydrogenase (decanoyl-CoA), reversed (ACOAD4rev), EC 1.3.8.7, 1.3.8.8
   trans-Dec-2-enoyl-CoA + H+ + NADH -> Decanoyl-CoA (n-C10:0CoA) + NAD+  (cytosol)
   Genes: SWI_RS10255 or SWI_RS07375

53. acyl-CoA dehydrogenase (dodecanoyl-CoA), reversed (ACOAD5rev), EC 1.3.8.7, 1.3.8.8
   trans-Dodec-2-enoyl-CoA + H+ + NADH -> Dodecanoyl-CoA (n-C12:0CoA) + NAD+  (cytosol)
   Genes: SWI_RS07375 or SWI_RS10255

54. acyl-CoA dehydrogenase (tetradecanoyl-CoA), reversed (ACOAD6rev), EC 1.3.8.7, 1.3.8.8
   H+ + NADH + trans-Tetradec-2-enoyl-CoA -> NAD+ + Tetradecanoyl-CoA (n-C14:0CoA)  (cytosol)
   Genes: SWI_RS10255 or SWI_RS07375

55. acyl-CoA dehydrogenase (hexadecanoyl-CoA), irreversible (ACOAD7i), EC 1.3.8.7, 1.3.8.8
   H+ + trans-Hexadec-2-enoyl-CoA + NADH -> NAD+ + Palmitoyl-CoA (n-C16:0CoA)  (cytosol)
   Genes: SWI_RS07375 or SWI_RS10255

56. 10-methyl-trans-undec-2-enoyl-ACPNAD+ oxidoreductase (A-specific) (EAR10M11x), EC 1.3.1.9
   10-methyl-trans-undec-2-enoyl-ACP + H+ + NADH -> 10-methyl-undecanoyl-ACP + NAD+  (cytosol)
   Genes: SWI_RS14240

57. 10-methyl-undecanoyl-ACPmalonyl-[acyl-carrier-protein] C-acyltransferase (decarboxylating) (3OAS10M11), EC 2.3.1.41
   10-methyl-undecanoyl-ACP + H+ + Malonyl-[acyl-carrier protein] -> 12-methyl-3-oxo-tridecanoyl-ACP + acyl carrier protein + CO2  (cytosol)
   Genes: SWI_RS14105 and SWI_RS14110

58. 12-methyl-3-oxo-tridecanoyl-ACPNADP+ oxidoreductase (3OAR12M13), EC 1.1.1.100
   12-methyl-3-oxo-tridecanoyl-ACP + H+ + NADPH <-> 12-methyl-3-hydroxy-tridecanoyl-ACP + NADP+  (cytosol)
   Genes: SWI_RS15540

59. 12-methyl-trans-tridec-2-enoyl-ACPNAD+ oxidoreductase (A-specific) (EAR12M13x), EC 1.3.1.9
   12-methyl-trans-tridec-2-enoyl-ACP + H+ + NADH -> 12-methyl-tridecanoyl-ACP + NAD+  (cytosol)
   Genes: SWI_RS14240

60. 12-methyl-tridecanoyl-ACPmalonyl-[acyl-carrier-protein] C-acyltransferase (decarboxylating) (3OAS12M13), EC 2.3.1.41
   12-methyl-tridecanoyl-ACP + H+ + Malonyl-[acyl-carrier protein] -> 14-methyl-3-oxo-pentadecanoyl-ACP + acyl carrier protein + CO2  (cytosol)
   Genes: SWI_RS14105 and SWI_RS14110

61. 14-methyl-3-oxo-pentadecanoyl-ACPNADP+ oxidoreductase (3OAR14M15), EC 1.1.1.100
   14-methyl-3-oxo-pentadecanoyl-ACP + H+ + NADPH <-> 14-methyl-3-hydroxy-pentadecanoyl-ACP + NADP+  (cytosol)
   Genes: SWI_RS15540

62. 14-methyl-trans-pentadec-2-enoyl-ACPNAD+ oxidoreductase (A-specific) (EAR14M15x), EC 1.3.1.9
   14-methyl-trans-pentadec-2-enoyl-ACP + H+ + NADH -> 14-methyl-pentadecanoyl-ACP + NAD+  (cytosol)
   Genes: SWI_RS14240

63. 4-methyl-trans-pent-2-enoyl-ACPNAD+ oxidoreductase (A-specific) (EAR4M5x), EC 1.3.1.9
   4-methyl-trans-pent-2-enoyl-ACP + H+ + NADH -> 4-methyl-pentanoyl-ACP + NAD+  (cytosol)
   Genes: SWI_RS14240

64. 4-methyl-pentanoyl-ACPmalonyl-[acyl-carrier-protein] C-acyltransferase (decarboxylating) (3OAS4M5), EC 2.3.1.41
   4-methyl-pentanoyl-ACP + H+ + Malonyl-[acyl-carrier protein] -> 6-methyl-3-oxo-heptanoyl-ACP + acyl carrier protein + CO2  (cytosol)
   Genes: SWI_RS14105 and SWI_RS14110

65. 6-methyl-3-oxo-heptanoyl-ACPNADP+ oxidoreductase (3OAR6M7), EC 1.1.1.100
   6-methyl-3-oxo-heptanoyl-ACP + H+ + NADPH <-> 6-methyl-3-hydroxy-heptanoyl-ACP + NADP+  (cytosol)
   Genes: SWI_RS15540

66. 6-methyl-trans-hept-2-enoyl-ACPNAD+ oxidoreductase (A-specific) (EAR6M7x), EC 1.3.1.9
   6-methyl-trans-hept-2-enoyl-ACP + H+ + NADH -> 6-methyl-heptanoyl-ACP + NAD+  (cytosol)
   Genes: SWI_RS14240

67. 6-methyl-heptanoyl-ACPmalonyl-[acyl-carrier-protein] C-acyltransferase (decarboxylating) (3OAS6M7), EC 2.3.1.41
   6-methyl-heptanoyl-ACP + H+ + Malonyl-[acyl-carrier protein] -> 8-methyl-3-oxo-nonanoyl-ACP + acyl carrier protein + CO2  (cytosol)
   Genes: SWI_RS14110 and SWI_RS14105

68. 8-methyl-3-oxo-nonanoyl-ACPNADP+ oxidoreductase (3OAR8M9), EC 1.1.1.100
   8-methyl-3-oxo-nonanoyl-ACP + H+ + NADPH <-> 8-methyl-3-hydroxy-nonanoyl-ACP + NADP+  (cytosol)
   Genes: SWI_RS15540

69. 8-methyl-trans-non-2-enoyl-ACPNAD+ oxidoreductase (A-specific) (EAR8M9x), EC 1.3.1.9
   8-methyl-trans-non-2-enoyl-ACP + H+ + NADH -> 8-methyl-nonanoyl-ACP + NAD+  (cytosol)
   Genes: SWI_RS14240

70. 8-methyl-nonanoyl-ACPmalonyl-[acyl-carrier-protein] C-acyltransferase (decarboxylating) (3OAS8M9), EC 2.3.1.41
   8-methyl-nonanoyl-ACP + H+ + Malonyl-[acyl-carrier protein] -> 10-methyl-3-oxo-undecanoyl-ACP + acyl carrier protein + CO2  (cytosol)
   Genes: SWI_RS14105 and SWI_RS14110

71. 10-methyl-3-oxo-undecanoyl-ACPNADP+ oxidoreductase (3OAR10M11), EC 1.1.1.100
   10-methyl-3-oxo-undecanoyl-ACP + H+ + NADPH <-> 10-methyl-3-hydroxy-undecanoyl-ACP + NADP+  (cytosol)
   Genes: SWI_RS15540

72. 2-Methylprop-2-enoyl-CoA (2-Methylbut-2-enoyl-CoA) (ECOAH9), EC 4.2.1.17
   2-methylcrotonoyl-CoA(4-) + H2O <-> (2S,3S)-3-hydroxy-2-methylbutanoyl-CoA(4-)  (cytosol)
   Genes: SWI_RS10535

73. 3-hydroxyacyl-CoA dehydrogenase (2-Methylacetoacetyl-CoA) (HACD9), EC 1.1.1.35
   (2S,3S)-3-hydroxy-2-methylbutanoyl-CoA(4-) + NAD+ <-> 2-methylacetoacetyl-CoA(4-) + H+ + NADH  (cytosol)
   Genes: SWI_RS10535 and (SWI_RS10535 or SWI_RS07680)

74. Fatty-Acid- Coenzyme A Ligase (Tetradecanoate) (FACOAL140i), EC 6.2.1.3
   ATP + CoA + tetradecanoate (n-C14:0) -> AMP + Diphosphate + Tetradecanoyl-CoA (n-C14:0CoA)  (cytosol)
   Genes: SWI_RS12180 or SWI_RS10545 or SWI_RS10275

75. C160 Fatty Acid Activation (FACOAL160i), EC 6.2.1.3
   ATP + CoA + Hexadecanoate (n-C16:0) -> AMP + Palmitoyl-CoA (n-C16:0CoA) + Diphosphate  (cytosol)
   Genes: SWI_RS10275 or SWI_RS10545 or SWI_RS12180

76. Fatty-Acid- Coenzyme A Ligase (Hexadecenoate) (FACOAL161)
   ATP + CoA + Hexadecenoate (n-C16:1) <-> AMP + Hexadecenoyl-CoA (n-C16:1CoA) + Diphosphate  (cytosol)
   Genes: SWI_RS10275 or SWI_RS10545 or SWI_RS12180

77. C180 Fatty Acid Activation (FACOAL180i), EC 6.2.1.3
   ATP + CoA + octadecanoate (n-C18:0) -> AMP + Diphosphate + Stearoyl-CoA (n-C18:0CoA)  (cytosol)
   Genes: SWI_RS12180 or SWI_RS10545 or SWI_RS10275

78. C181 Fatty Acid Activation (FACOAL181i), EC 6.2.1.3
   ATP + CoA + octadecenoate (n-C18:1) -> AMP + Octadecenoyl-CoA (n-C18:1CoA) + Diphosphate  (cytosol)
   Genes: SWI_RS12180 or SWI_RS10545 or SWI_RS10275

79. fatty-acid--CoA ligase (ANTEISO15) (FACOALAI15), EC 6.2.1.3
   ATP + CoA + Fatty acid (Anteiso-C15:0) <-> fa4coa,Anteiso-C15:0 CoA Anteisopentadecanoyl-CoA + AMP + Diphosphate  (cytosol)
   Genes: SWI_RS10275 or SWI_RS10545 or SWI_RS12180

80. fatty-acid--CoA ligase (ANTEISO17) (FACOALAI17), EC 6.2.1.3
   ATP + CoA + Fatty acid (Anteiso-C17:0) <-> fa12coa,Anteiso-C17:0 CoA Anteisoheptadecanoyl-CoA + AMP + Diphosphate  (cytosol)
   Genes: SWI_RS10275 or SWI_RS10545 or SWI_RS12180

81. fatty-acid--CoA ligase (ISO14) (FACOALI14), EC 6.2.1.3
   ATP + CoA + Fatty acid (Iso-C14:0) <-> AMP + fa1coa,Iso-C14:0 CoA Isotetradecanoyl-CoA + Diphosphate  (cytosol)
   Genes: SWI_RS12180 or SWI_RS10545 or SWI_RS10275

82. fatty-acid--CoA ligase (ISO15) (FACOALI15), EC 6.2.1.3
   ATP + CoA + Fatty acid (Iso-C15:0) <-> AMP + fa3coa,Iso-C15:0 CoA Isopentadecanoyl-CoA + Diphosphate  (cytosol)
   Genes: SWI_RS10545 or SWI_RS10275 or SWI_RS12180

83. fatty-acid--CoA ligase (ISO16) (FACOALI16), EC 6.2.1.3
   ATP + CoA + Fatty acid (iso-C16:0) <-> AMP + fa6coa,Iso-C16:0 CoA Isohexadecanoyl-CoA + Diphosphate  (cytosol)
   Genes: SWI_RS12180 or SWI_RS10545 or SWI_RS10275

84. fatty-acid--CoA ligase (ISO17) (FACOALI17), EC 6.2.1.3
   ATP + CoA + Fatty acid (Iso-C17:0) <-> AMP + fa11coa, Iso-C17:0 CoA Isoheptadecanoyl-CoA + Diphosphate  (cytosol)
   Genes: SWI_RS12180 or SWI_RS10545 or SWI_RS10275

85. 3-hydroxyacyl-CoA dehydrogenase (acetoacetyl-CoA) (HACD1), EC 1.1.1.35
   Acetoacetyl-CoA + H+ + NADH <-> (S)-3-hydroxybutanoyl-CoA(4-) + NAD+  (cytosol)
   Genes: (SWI_RS07680 or SWI_RS10535) and SWI_RS10535

86. 3-hydroxyacyl-CoA dehydrogenase (3-oxohexanoyl-CoA) (HACD2), EC 1.1.1.35
   3-Oxohexanoyl-CoA + H+ + NADH <-> (S)-3-Hydroxyhexanoyl-CoA + NAD+  (cytosol)
   Genes: SWI_RS10535 and (SWI_RS07680 or SWI_RS10535)

87. 3-hydroxyacyl-CoA dehydrogenase (3-oxooctanoyl-CoA) (HACD3), EC 1.1.1.35
   3-Oxooctanoyl-CoA + H+ + NADH <-> (S)-3-Hydroxyoctanoyl-CoA + NAD+  (cytosol)
   Genes: SWI_RS10535 and (SWI_RS07680 or SWI_RS10535)

88. 3-hydroxyacyl-CoA dehydrogenase (3-oxodecanoyl-CoA) (HACD4), EC 1.1.1.35
   3-Oxodecanoyl-CoA + H+ + NADH <-> (S)-3-Hydroxydecanoyl-CoA + NAD+  (cytosol)
   Genes: (SWI_RS10535 or SWI_RS07680) and SWI_RS10535

89. 3-hydroxyacyl-CoA dehydrogenase (3-oxododecanoyl-CoA) (HACD5), EC 1.1.1.35
   3-Oxododecanoyl-CoA + H+ + NADH <-> (S)-3-Hydroxydodecanoyl-CoA + NAD+  (cytosol)
   Genes: (SWI_RS07680 or SWI_RS10535) and SWI_RS10535

90. 3-hydroxyacyl-CoA dehydrogenase (3-oxotetradecanoyl-CoA) (HACD6), EC 1.1.1.35
   3-Oxotetradecanoyl-CoA + H+ + NADH <-> (S)-3-Hydroxytetradecanoyl-CoA + NAD+  (cytosol)
   Genes: (SWI_RS10535 or SWI_RS07680) and SWI_RS10535

91. 3-hydroxyacyl-CoA dehydrogenase (3-oxohexadecanoyl-CoA) (HACD7), EC 1.1.1.35
   3-oxopalmitoyl-CoA(4-) + H+ + NADH <-> (S)-3-Hydroxyhexadecanoyl-CoA + NAD+  (cytosol)
   Genes: (SWI_RS07680 or SWI_RS10535) and SWI_RS10535

92. 3-hydroxyadipyl-CoA dehydrogenase (NADH) (HADPCOADH3), EC 1.1.1.35
   (3S)-3-Hydroxyadipyl-CoA + NAD+ -> H+ + NADH + 3-Oxoadipyl-CoA  (cytosol)
   Genes: SWI_RS10535 and (SWI_RS10535 or SWI_RS07680)

93. beta-ketoacyl-ACP synthase (KAS14), EC 2.3.1.41
   Acetyl-ACP + H+ + Malonyl-[acyl-carrier protein] -> acyl carrier protein + Acetoacetyl-ACP + CO2  (cytosol)
   Genes: SWI_RS14105 and SWI_RS14110

94. 3-oxoacyl-[acyl-carrier-protein] reductase (n-C4:0) (3OAR40), EC 1.1.1.100
   Acetoacetyl-ACP + H+ + NADPH <-> (3R)-3-Hydroxyacyl-[acyl-carrier protein] + NADP+  (cytosol)
   Genes: SWI_RS15540

95. 3-hydroxyacyl-[acyl-carrier-protein] dehydratase (n-C4:0) (3HAD40), EC 4.2.1.59
   (3R)-3-Hydroxyacyl-[acyl-carrier protein] -> But-2-enoyl-[acyl-carrier protein] + H2O  (cytosol)

96. enoyl-[acyl-carrier-protein] reductase (NADH) (n-C4:0) (EAR40x), EC 1.3.1.9
   But-2-enoyl-[acyl-carrier protein] + H+ + NADH -> Butyryl-ACP (n-C4:0ACP) + NAD+  (cytosol)
   Genes: SWI_RS14240

97. 3-oxoacyl-[acyl-carrier-protein] synthase (n-C6:0) (3OAS60), EC 2.3.1.41
   Butyryl-ACP (n-C4:0ACP) + H+ + Malonyl-[acyl-carrier protein] -> 3-Oxohexanoyl-[acyl-carrier protein] + acyl carrier protein + CO2  (cytosol)
   Genes: SWI_RS14110 and SWI_RS14105

98. 3-oxoacyl-[acyl-carrier-protein] reductase (n-C6:0) (3OAR60), EC 1.1.1.100
   3-Oxohexanoyl-[acyl-carrier protein] + H+ + NADPH <-> (R)-3-Hydroxyhexanoyl-[acyl-carrier protein] + NADP+  (cytosol)
   Genes: SWI_RS15540

99. 3-hydroxyacyl-[acyl-carrier-protein] dehydratase (n-C6:0) (3HAD60), EC 4.2.1.59
   (R)-3-Hydroxyhexanoyl-[acyl-carrier protein] -> H2O + trans-Hex-2-enoyl-[acyl-carrier protein]  (cytosol)

100. enoyl-[acyl-carrier-protein] reductase (NADH) (n-C6:0) (EAR60x), EC 1.3.1.9
   H+ + NADH + trans-Hex-2-enoyl-[acyl-carrier protein] -> Hexanoyl-ACP (n-C6:0ACP) + NAD+  (cytosol)
   Genes: SWI_RS14240

101. 3-oxoacyl-[acyl-carrier-protein] synthase (n-C8:0) (3OAS80), EC 2.3.1.41
   H+ + Hexanoyl-ACP (n-C6:0ACP) + Malonyl-[acyl-carrier protein] -> 3-Oxooctanoyl-[acyl-carrier protein] + acyl carrier protein + CO2  (cytosol)
   Genes: SWI_RS14110 and SWI_RS14105

102. 3-oxoacyl-[acyl-carrier-protein] reductase (n-C8:0) (3OAR80), EC 1.1.1.100
   3-Oxooctanoyl-[acyl-carrier protein] + H+ + NADPH <-> (R)-3-Hydroxyoctanoyl-[acyl-carrier protein] + NADP+  (cytosol)
   Genes: SWI_RS15540

103. 3-hydroxyacyl-[acyl-carrier-protein] dehydratase (n-C8:0) (3HAD80), EC 4.2.1.59
   (R)-3-Hydroxyoctanoyl-[acyl-carrier protein] -> H2O + trans-Oct-2-enoyl-[acyl-carrier protein]  (cytosol)

104. enoyl-[acyl-carrier-protein] reductase (NADH) (n-C8:0) (EAR80x), EC 1.3.1.9
   H+ + NADH + trans-Oct-2-enoyl-[acyl-carrier protein] -> NAD+ + Octanoyl-ACP (n-C8:0ACP)  (cytosol)
   Genes: SWI_RS14240

105. 3-oxoacyl-[acyl-carrier-protein] synthase (n-C10:0) (3OAS100), EC 2.3.1.41
   H+ + Malonyl-[acyl-carrier protein] + Octanoyl-ACP (n-C8:0ACP) -> 3-Oxodecanoyl-[acyl-carrier protein] + acyl carrier protein + CO2  (cytosol)
   Genes: SWI_RS14110 and SWI_RS14105

106. 3-oxoacyl-[acyl-carrier-protein] reductase (n-C10:0) (3OAR100), EC 1.1.1.100
   3-Oxodecanoyl-[acyl-carrier protein] + H+ + NADPH <-> (R)-3-Hydroxydecanoyl-[acyl-carrier protein] + NADP+  (cytosol)
   Genes: SWI_RS15540

107. 3-hydroxyacyl-[acyl-carrier-protein] dehydratase (n-C10:0) (3HAD100), EC 4.2.1.59
   (R)-3-Hydroxydecanoyl-[acyl-carrier protein] -> H2O + trans-Dec-2-enoyl-[acyl-carrier protein]  (cytosol)

108. enoyl-[acyl-carrier-protein] reductase (NADH) (n-C10:0) (EAR100x), EC 1.3.1.9
   H+ + NADH + trans-Dec-2-enoyl-[acyl-carrier protein] -> Decanoyl-ACP (n-C10:0ACP) + NAD+  (cytosol)
   Genes: SWI_RS14240

109. 3-oxoacyl-[acyl-carrier-protein] synthase (n-C12:0) (3OAS120), EC 2.3.1.41
   Decanoyl-ACP (n-C10:0ACP) + H+ + Malonyl-[acyl-carrier protein] -> 3-Oxododecanoyl-[acyl-carrier protein] + acyl carrier protein + CO2  (cytosol)
   Genes: SWI_RS14105 and SWI_RS14110

110. 3-oxoacyl-[acyl-carrier-protein] reductase (n-C12:0) (3OAR120), EC 1.1.1.100
   3-Oxododecanoyl-[acyl-carrier protein] + H+ + NADPH <-> (R)-3-Hydroxydodecanoyl-[acyl-carrier protein] + NADP+  (cytosol)
   Genes: SWI_RS15540

111. 3-hydroxyacyl-[acyl-carrier-protein] dehydratase (n-C12:0) (3HAD120), EC 4.2.1.59
   (R)-3-Hydroxydodecanoyl-[acyl-carrier protein] -> H2O + trans-Dodec-2-enoyl-[acyl-carrier protein]  (cytosol)

112. enoyl-[acyl-carrier-protein] reductase (NADH) (n-C12:0) (EAR120x), EC 1.3.1.9
   H+ + NADH + trans-Dodec-2-enoyl-[acyl-carrier protein] -> Dodecanoyl-ACP (n-C12:0ACP) + NAD+  (cytosol)
   Genes: SWI_RS14240

113. 3-oxoacyl-[acyl-carrier-protein] synthase (n-C14:0) (3OAS140), EC 2.3.1.41
   Dodecanoyl-ACP (n-C12:0ACP) + H+ + Malonyl-[acyl-carrier protein] -> 3-Oxotetradecanoyl-[acyl-carrier protein] + acyl carrier protein + CO2  (cytosol)
   Genes: SWI_RS14105 and SWI_RS14110

114. 3-oxoacyl-[acyl-carrier-protein] reductase (n-C14:0) (3OAR140), EC 1.1.1.100
   3-Oxotetradecanoyl-[acyl-carrier protein] + H+ + NADPH <-> (R)-3-Hydroxytetradecanoyl-[acyl-carrier protein] + NADP+  (cytosol)
   Genes: SWI_RS15540

115. 3-hydroxyacyl-[acyl-carrier-protein] dehydratase (n-C14:0) (3HAD140), EC 4.2.1.59
   (R)-3-Hydroxytetradecanoyl-[acyl-carrier protein] -> H2O + trans-Tetradec-2-enoyl-[acyl-carrier protein]  (cytosol)

116. enoyl-[acyl-carrier-protein] reductase (NADH) (n-C14:0) (EAR140x), EC 1.3.1.9
   H+ + NADH + trans-Tetradec-2-enoyl-[acyl-carrier protein] -> Myristoyl-ACP (n-C14:0ACP) + NAD+  (cytosol)
   Genes: SWI_RS14240

117. 3-oxoacyl-[acyl-carrier-protein] synthase (n-C16:0) (3OAS160), EC 2.3.1.41
   H+ + Malonyl-[acyl-carrier protein] + Myristoyl-ACP (n-C14:0ACP) -> 3-Oxohexadecanoyl-[acyl-carrier protein] + acyl carrier protein + CO2  (cytosol)
   Genes: SWI_RS14110 and SWI_RS14105

118. 3-oxoacyl-[acyl-carrier-protein] reductase (n-C16:0) (3OAR160), EC 1.1.1.100
   3-Oxohexadecanoyl-[acyl-carrier protein] + H+ + NADPH <-> R-3-hydroxypalmitoyl-[acyl-carrier protein] + NADP+  (cytosol)
   Genes: SWI_RS15540

119. 3-hydroxyacyl-[acyl-carrier-protein] dehydratase (n-C16:0) (3HAD160), EC 4.2.1.59
   R-3-hydroxypalmitoyl-[acyl-carrier protein] -> H2O + trans-Hexadec-2-enoyl-[acyl-carrier protein]  (cytosol)

120. enoyl-[acyl-carrier-protein] reductase (NADH) (n-C16:0) (EAR160x), EC 1.3.1.9
   H+ + NADH + trans-Hexadec-2-enoyl-[acyl-carrier protein] -> NAD+ + Palmitoyl-ACP (n-C16:0ACP)  (cytosol)
   Genes: SWI_RS14240

121. 3-oxoacyl-[acyl-carrier-protein] synthase (n-C18:0) (3OAS180), EC 2.3.1.41
   H+ + Malonyl-[acyl-carrier protein] + Palmitoyl-ACP (n-C16:0ACP) -> 3-Oxooctadecanoyl-[acyl-carrier protein] + acyl carrier protein + CO2  (cytosol)
   Genes: SWI_RS14110 and SWI_RS14105

122. 3-oxoacyl-[acyl-carrier-protein] reductase (n-C18:0) (3OAR180), EC 1.1.1.100
   3-Oxooctadecanoyl-[acyl-carrier protein] + H+ + NADPH <-> (R)-3-Hydroxyoctadecanoyl-[acyl-carrier protein] + NADP+  (cytosol)
   Genes: SWI_RS15540

123. 3-hydroxyacyl-[acyl-carrier-protein] dehydratase (n-C18:0) (3HAD180), EC 4.2.1.59
   (R)-3-Hydroxyoctadecanoyl-[acyl-carrier protein] -> H2O + trans-octadec-2-enoyl-[acyl-carrier protein]  (cytosol)

124. enoyl-[acyl-carrier-protein] reductase (NADH) (n-C18:0) (EAR180x), EC 1.3.1.9
   H+ + NADH + trans-octadec-2-enoyl-[acyl-carrier protein] -> NAD+ + Octadecanoyl-ACP (n-C18:0ACP)  (cytosol)
   Genes: SWI_RS14240

Genes: SWI_RS15540, SWI_RS14110, SWI_RS14105, SWI_RS10255, SWI_RS07375, SWI_RS14240, SWI_RS10535, SWI_RS12180, SWI_RS10545, SWI_RS10275, SWI_RS07680